# Citrate cycle (TCA cycle) - Bradyrhizobium sp. SK17
KEGG pathway brk00020
Organism: Bradyrhizobium sp. SK17 (Prokaryotes > Bacteria > Alphaproteobacteria > Bradyrhizobium)
Genes are placed on KEGG's reference pathway by orthology. The organism may not use every step.
Class: Metabolism > Carbohydrate metabolism

The citrate cycle (TCA cycle, Krebs cycle) is an important aerobic pathway for the final steps of the oxidation of carbohydrates and fatty acids. The cycle starts with acetyl-CoA, the activated form of acetate, derived from glycolysis and pyruvate oxidation for carbohydrates and from beta oxidation of fatty acids. The two-carbon acetyl group in acetyl-CoA is transferred to the four-carbon compound of oxaloacetate to form the six-carbon compound of citrate. In a series of reactions two carbons in citrate are oxidized to CO2 and the reaction pathway supplies NADH for use in the oxidative phosphorylation and other metabolic processes. The pathway also supplies important precursor metabolites including 2-oxoglutarate. At the end of the cycle the remaining four-carbon part is transformed back to oxaloacetate. According to the genome sequence data, many organisms seem to lack genes for the full cycle, but contain genes for specific segments.

Citrate cycle (TCA cycle, Krebs cycle) (module M00009, complete in this genome):
Step 1: Acetyl-CoA + Oxaloacetate <=> Citrate. Citrate + CoA <=> Acetyl-CoA + H2O + Oxaloacetate (R00351, EC 2.3.3.1). Catalysed by citrate synthase: CWS35_04135, CWS35_04140, gltA (CWS35_25815).
Step 2: Citrate <=> Isocitrate. Citrate <=> cis-Aconitate + H2O (R01325, EC 4.2.1.3). Catalysed by aconitate hydratase: acnA (CWS35_07110). Then: Isocitrate <=> cis-Aconitate + H2O (R01900, EC 4.2.1.3). Catalysed by aconitate hydratase: acnA. Alternatively: Citrate <=> Isocitrate (R01324, EC 4.2.1.3). Catalysed by aconitate hydratase: acnA.
Step 3: Isocitrate => 2-Oxoglutarate. Isocitrate + NADP+ <=> Oxalosuccinate + NADPH + H+ (R01899, EC 1.1.1.42). Catalysed by isocitrate dehydrogenase: CWS35_30775. Then: Oxalosuccinate <=> 2-Oxoglutarate + CO2 (R00268, EC 1.1.1.42). Catalysed by isocitrate dehydrogenase: CWS35_30775. Alternatively: Isocitrate + NADP+ <=> 2-Oxoglutarate + CO2 + NADPH + H+ (R00267, EC 1.1.1.42). Catalysed by isocitrate dehydrogenase: CWS35_30775.
Step 4: 2-Oxoglutarate + Enzyme N6-(lipoyl)lysine => [Dihydrolipoyllysine-residue succinyltransferase] S-succinyldihydrolipoyllysine. 2-Oxoglutarate + Thiamin diphosphate <=> 3-Carboxy-1-hydroxypropyl-ThPP + CO2 (R00621, EC 1.2.4.2). Catalysed by 2-oxoglutarate dehydrogenase E1 component: sucA (CWS35_07175). Then: 3-Carboxy-1-hydroxypropyl-ThPP + Enzyme N6-(lipoyl)lysine <=> [Dihydrolipoyllysine-residue succinyltransferase] S-succinyldihydrolipoyllysine + Thiamin diphosphate (R03316, EC 1.2.4.2). Catalysed by 2-oxoglutarate dehydrogenase E1 component: sucA. Alternatively: 2-Oxoglutarate + Enzyme N6-(lipoyl)lysine <=> [Dihydrolipoyllysine-residue succinyltransferase] S-succinyldihydrolipoyllysine + CO2 (R01700, EC 1.2.4.2). Catalysed by 2-oxoglutarate dehydrogenase E1 component: sucA.
Step 5: [Dihydrolipoyllysine-residue succinyltransferase] S-succinyldihydrolipoyllysine <=> Succinyl-CoA + Enzyme N6-(dihydrolipoyl)lysine. Succinyl-CoA + Enzyme N6-(dihydrolipoyl)lysine <=> CoA + [Dihydrolipoyllysine-residue succinyltransferase] S-succinyldihydrolipoyllysine (R02570, EC 2.3.1.61). Catalysed by 2-oxoglutarate dehydrogenase E2 component (dihydrolipoamide succinyltransferase): CWS35_07180.
Step 6: Enzyme N6-(dihydrolipoyl)lysine <=> Enzyme N6-(lipoyl)lysine. Enzyme N6-(dihydrolipoyl)lysine + NAD+ <=> Enzyme N6-(lipoyl)lysine + NADH + H+ (R07618, EC 1.8.1.4). Catalysed by dihydrolipoyl dehydrogenase: CWS35_07190, lpdA (CWS35_25555).
  Alternative to steps 4-5: 2-Oxoglutarate <=> Succinyl-CoA. 2 Reduced ferredoxin + Succinyl-CoA + CO2 + 2 H+ <=> 2 Oxidized ferredoxin + 2-Oxoglutarate + CoA (R01197, EC 1.2.7.11, 1.2.7.3). Catalysed by 2-oxoglutarate/2-oxoacid ferredoxin oxidoreductase subunit alpha: CWS35_34365; 2-oxoglutarate/2-oxoacid ferredoxin oxidoreductase subunit beta: CWS35_34370.
Step 7: Succinyl-CoA <=> Succinate. ATP + Succinate + CoA <=> ADP + Orthophosphate + Succinyl-CoA (R00405, EC 6.2.1.5). Catalysed by succinyl-CoA synthetase alpha subunit: CWS35_07170; succinyl-CoA synthetase beta subunit: CWS35_07160.
Step 8: Succinate <=> Fumarate. Quinone + Succinate <=> Hydroquinone + Fumarate (R02164, EC 1.3.5.1). Catalysed by succinate dehydrogenase flavoprotein subunit: CWS35_06840; succinate dehydrogenase iron-sulfur subunit: CWS35_06835; succinate dehydrogenase cytochrome b subunit: sdhC (CWS35_06850); succinate dehydrogenase membrane anchor subunit: sdhD (CWS35_06845).
Step 9: Fumarate <=> (S)-Malate. (S)-Malate <=> Fumarate + H2O (R01082, EC 4.2.1.2). Catalysed by fumarate hydratase, class I: CWS35_30975; fumarate hydratase, class II: fumC (CWS35_33250).
Step 10: (S)-Malate <=> Oxaloacetate. (S)-Malate + NAD+ <=> Oxaloacetate + NADH + H+ (R00342, EC 1.1.1.37). Catalysed by malate dehydrogenase: mdh (CWS35_07155).

Pyruvate oxidation, pyruvate => acetyl-CoA (module M00307, complete in this genome):
Step 1: Pyruvate + Thiamin diphosphate => 2-(alpha-Hydroxyethyl)thiamine diphosphate. Pyruvate + Thiamin diphosphate <=> 2-(alpha-Hydroxyethyl)thiamine diphosphate + CO2 (R00014, EC 1.2.4.1). Catalysed by pyruvate dehydrogenase E1 component subunit alpha: pdhA (CWS35_25575); pyruvate dehydrogenase E1 component subunit beta: CWS35_25570; pyruvate dehydrogenase E1 component: CWS35_17350.
Step 2: 2-(alpha-Hydroxyethyl)thiamine diphosphate + Enzyme N6-(lipoyl)lysine <=> [Dihydrolipoyllysine-residue acetyltransferase] S-acetyldihydrolipoyllysine + Thiamin diphosphate (R03270, EC 1.2.4.1). Catalysed by pyruvate dehydrogenase E1 component subunit alpha: pdhA; pyruvate dehydrogenase E1 component subunit beta: CWS35_25570; pyruvate dehydrogenase E1 component: CWS35_17350.
Step 3: [Dihydrolipoyllysine-residue acetyltransferase] S-acetyldihydrolipoyllysine <=> Acetyl-CoA + Enzyme N6-(dihydrolipoyl)lysine. Acetyl-CoA + Enzyme N6-(dihydrolipoyl)lysine <=> CoA + [Dihydrolipoyllysine-residue acetyltransferase] S-acetyldihydrolipoyllysine (R02569, EC 2.3.1.12). Catalysed by pyruvate dehydrogenase E2 component (dihydrolipoyllysine-residue acetyltransferase): CWS35_25560.
  Alternative to steps 1-3: Pyruvate => Acetyl-CoA. Pyruvate + CoA + NAD+ <=> Acetyl-CoA + CO2 + NADH + H+ (R00209, EC 1.2.1.104). Catalysed by pyruvate dehydrogenase E1 component subunit alpha: pdhA; pyruvate dehydrogenase E1 component subunit beta: CWS35_25570; pyruvate dehydrogenase E1 component: CWS35_17350; dihydrolipoyl dehydrogenase: CWS35_07190, lpdA; pyruvate dehydrogenase E2 component (dihydrolipoyllysine-residue acetyltransferase): CWS35_25560. Alternatively: 2 Reduced ferredoxin + Acetyl-CoA + CO2 + 2 H+ <=> 2 Oxidized ferredoxin + Pyruvate + CoA (R01196, EC 1.2.7.11). Catalysed by 2-oxoglutarate/2-oxoacid ferredoxin oxidoreductase subunit alpha: CWS35_34365; 2-oxoglutarate/2-oxoacid ferredoxin oxidoreductase subunit beta: CWS35_34370.
Step 4: Enzyme N6-(dihydrolipoyl)lysine <=> Enzyme N6-(lipoyl)lysine. Reaction R07618 (CWS35_07190, lpdA), as in step 6 of module M00009.

Further reactions:
  Oxaloacetate => Phosphoenolpyruvate. ATP + Oxaloacetate <=> ADP + Phosphoenolpyruvate + CO2 (R00341, EC 4.1.1.49). Catalysed by phosphoenolpyruvate carboxykinase (ATP): CWS35_09915.

Compounds on the reference map, across all species:
Pyruvate; Acetyl-CoA; 2-Oxoglutarate; Oxaloacetate; Succinate; Thiamin diphosphate; Phosphoenolpyruvate; Succinyl-CoA; Fumarate; (S)-Malate; Citrate; Isocitrate; cis-Aconitate; 2-(alpha-Hydroxyethyl)thiamine diphosphate; Oxalosuccinate; 3-Carboxy-1-hydroxypropyl-ThPP; Enzyme N6-(lipoyl)lysine; Enzyme N6-(dihydrolipoyl)lysine; [Dihydrolipoyllysine-residue succinyltransferase] S-succinyldihydrolipoyllysine; [Dihydrolipoyllysine-residue acetyltransferase] S-acetyldihydrolipoyllysine

Modules complete in this genome:
  Citrate cycle, first carbon oxidation, oxaloacetate => 2-oxoglutarate (M00010)
  Citrate cycle, second carbon oxidation, 2-oxoglutarate => oxaloacetate (M00011)
  Gluconeogenesis, oxaloacetate => fructose-6P (M00003)
  Citrate cycle (TCA cycle, Krebs cycle) (M00009)
  Pyruvate oxidation, pyruvate => acetyl-CoA (M00307)

Related pathways:
  Glycolysis / Gluconeogenesis; Ascorbate and aldarate metabolism; Fatty acid biosynthesis; Fatty acid degradation; Oxidative phosphorylation; Arginine biosynthesis; Alanine, aspartate and glutamate metabolism; Valine, leucine and isoleucine degradation; Tyrosine metabolism; D-Amino acid metabolism; Glyoxylate and dicarboxylate metabolism
